# Cardiolipin Biosynthesis CL(i-12:0/13:0/13:0/16:0) (SMP0669299)

Organism: Rattus norvegicus
Category: Metabolite Pathway / Metabolic
Propagated by homology from SMP0227844

## Description
Cardiolipin (CL) is an important component of the inner mitochondrial membrane where it constitutes about 20% of the total lipid composition. It is essential for the optimal function of numerous enzymes that are involved in mitochondrial energy metabolism (Wikipedia). Cardiolipin biosynthesis occurs mainly in the mitochondria, but there also exists an alternative synthesis route for CDP-diacylglycerol that takes place in the endoplasmic reticulum. This second route may supplement this pathway. All membrane-localized enzymes are coloured dark green in the image. First, dihydroxyacetone phosphate (or glycerone phosphate) from glycolysis is used by the cytosolic enzyme glycerol-3-phosphate dehydrogenase [NAD(+)] to synthesize sn-glycerol 3-phosphate. Second, the mitochondrial outer membrane enzyme glycerol-3-phosphate acyltransferase esterifies an acyl-group to the sn-1 position of sn-glycerol 3-phosphate to form 1-acyl-sn-glycerol 3-phosphate (lysophosphatidic acid or LPA). Third, the enzyme 1-acyl-sn-glycerol-3-phosphate acyltransferase converts LPA into phosphatidic acid (PA or 1,2-diacyl-sn-glycerol 3-phosphate) by esterifying an acyl-group to the sn-2 position of the glycerol backbone. PA is then transferred to the inner mitochondrial membrane to continue cardiolipin synthesis. Fourth, magnesium-dependent phosphatidate cytidylyltransferase catalyzes the conversion of PA into CDP-diacylglycerol. Fifth, CDP-diacylglycerol--glycerol-3-phosphate 3-phosphatidyltransferase synthesizes phosphatidylglycerophosphate (PGP). Sixth, phosphatidylglycerophosphatase and protein-tyrosine phosphatase dephosphorylates PGP to form phosphatidylglycerol (PG). Last, cardiolipin synthase catalyzes the synthesis of cardiolipin by transferring a phosphatidyl group from a second CDP-diacylglycerol to PG. It requires a divalent metal cation cofactor.

## References
PMID 15057822, PMID 22673903, PMID 15489334, PMID 15632090